gamma-resorcylate degradation I in an organism or community that the file does not name
Subsystem of MGYG000313261.gff (ParkinsonLab/ChickenGIT_modeling), a genome-scale metabolic model of an organism or community that the file does not name. It holds 3 reactions and 1 gene.

reaction | equation | compartment | EC | gene rule | PMID
rxn02141_c0: 3-oxoadipate:NAD+ oxidoreductase | H+ + NADH + Maleylacetate -> NAD + 3-Oxoadipate | cytosol | 1.3.1.32 | MGYG000313261_28_11378_9951 | -
rxn02142_c0: 3-oxoadipate:NADP+ oxidoreductase | H+ + NADPH + Maleylacetate -> NADP + 3-Oxoadipate | cytosol | 1.3.1.32 | MGYG000313261_28_11378_9951 | -
rxn16086_c0: maleylacetate reductase | H+ + NADH + 5-Methylmaleylacetate -> NAD + 2-Methyl-3-oxoadipate | cytosol | 1.3.1.32 | MGYG000313261_28_11378_9951 | -